Cardiolipin Biosynthesis CL(10:0/10:0/i-18:0/24:0) (SMP0175819, PW177511)

Organism: Homo sapiens
Category: Metabolic

Reactions among these elements
1. Dihydroxyacetone phosphate + NADH => Glycerol 3-phosphate + NAD; catalyst: Glycerol-3-phosphate dehydrogenase [NAD(+)], cytoplasmic (GPD1)
2. Decanoyl-CoA + Glycerol 3-phosphate => Coenzyme A + LysoPA(10:0/0:0); catalyst: Glycerol-3-phosphate acyltransferase (GPAM), glycerol-3-phosphate acyltransferase
3. LysoPA(10:0/0:0) + Decanoyl-CoA => Coenzyme A + PA(10:0/10:0); catalyst: 1-Acyl-sn-glycerol-3-phosphate acyltransferase epsilon

Proteins
Glycerol-3-phosphate dehydrogenase [NAD(+)], cytoplasmic (GPD1, P21695); 1-Acyl-sn-glycerol-3-phosphate acyltransferase epsilon (AGPAT5, Q9NUQ2); Phosphatidate cytidylyltransferase 2 (CDS2, O95674); CDP-diacylglycerol--glycerol-3-phosphate 3-phosphatidyltransferase, mitochondrial (PGS1, Q32NB8); Phosphatidylglycerophosphatase and protein-tyrosine phosphatase 1 (PTPMT1, Q8WUK0); Glycerol-3-phosphate acyltransferase

Genes in the diagram
GPAM

Metabolites
CDP-DG(10:0/10:0); Coenzyme A; Cytidine monophosphate; Cytidine triphosphate; Decanoyl-CoA; Dihydroxyacetone phosphate; Glycerol 3-phosphate; Hydrogen Ion; LysoPA(10:0/0:0); NAD; NADH; PA(10:0/10:0); PG(16:0/16:0); PGP(10:0/10:0); Phosphate; Pyrophosphate; Water

Description
Cardiolipin (CL) is an important component of the inner mitochondrial membrane where it constitutes about 20% of the total lipid composition. It is essential for the optimal function of numerous enzymes that are involved in mitochondrial energy metabolism (Wikipedia). Cardiolipin biosynthesis occurs mainly in the mitochondria, but there also exists an alternative synthesis route for CDP-diacylglycerol that takes place in the endoplasmic reticulum. This second route may supplement this pathway. All membrane-localized enzymes are coloured dark green in the image. First, dihydroxyacetone phosphate (or glycerone phosphate) from glycolysis is used by the cytosolic enzyme glycerol-3-phosphate dehydrogenase [NAD(+)] to synthesize sn-glycerol 3-phosphate. Second, the mitochondrial outer membrane enzyme glycerol-3-phosphate acyltransferase esterifies an acyl-group to the sn-1 position of sn-glycerol 3-phosphate to form 1-acyl-sn-glycerol 3-phosphate (lysophosphatidic acid or LPA). Third, the enzyme 1-acyl-sn-glycerol-3-phosphate acyltransferase converts LPA into phosphatidic acid (PA or 1,2-diacyl-sn-glycerol 3-phosphate) by esterifying an acyl-group to the sn-2 position of the glycerol backbone. PA is then transferred to the inner mitochondrial membrane to continue cardiolipin synthesis. Fourth, magnesium-dependent phosphatidate cytidylyltransferase catalyzes the conversion of PA into CDP-diacylglycerol. Fifth, CDP-diacylglycerol--glycerol-3-phosphate 3-phosphatidyltransferase synthesizes phosphatidylglycerophosphate (PGP). Sixth, phosphatidylglycerophosphatase and protein-tyrosine phosphatase dephosphorylates PGP to form phosphatidylglycerol (PG). Last, cardiolipin synthase catalyzes the synthesis of cardiolipin by transferring a phosphatidyl group from a second CDP-diacylglycerol to PG. It requires a divalent metal cation cofactor.

References
PMID 16678169, PMID 21173190, PMID 22409430, PMID 18238778, PMID 16460752, PMID 24549054, PMID 7772607, PMID 14702039, PMID 17974005